GCA_013009555.1 (dienerlab/2026_strain_course): L-homocysteine biosynthesis
Organism: an organism or community that the file does not name
4 reactions and 4 genes.

1. Acetyl-CoA:L-homoserine O-acetyltransferase, EC 2.3.1.31
   Acetyl-CoA + L-Homoserine -> CoA + O-Acetyl-L-homoserine  (cytosol)
   Genes: CP046176_1_774

2. O-acetyl-L-homoserine:methanethiol 3-amino-3-carboxypropyltransferase, EC 2.5.1.49
   MTTL + O-Acetyl-L-homoserine -> H+ + L-Methionine + Acetate  (cytosol)
   Genes: CP046176_1_1589 or CP046176_1_4005

3. O-acetyl-L-homoserine:hydrogen sulfide S-(3-amino-3-carboxypropyl)transferase, EC 2.5.1.49
   O-Acetyl-L-homoserine + H2S -> Acetate + Homocysteine  (cytosol)
   Genes: CP046176_1_1589 or CP046176_1_4005

4. O3-acetyl-L-serine:thiosulfate 2-amino-2-carboxyethyltransferase (reducing, L-cysteine-forming), EC 2.5.1.49
   O-Acetyl-L-serine + H2S2O3 + trdrd -> H+ + Acetate + L-Cysteine + Sulfite + trdox  (cytosol)
   Genes: CP046176_1_1589 or CP046176_1_3650 or CP046176_1_4005

Genes: CP046176_1_1589, CP046176_1_4005, CP046176_1_774, CP046176_1_3650